One subsystem of AGORA2 Salmonella enterica subsp enterica serovar Agona str SH08SF124, a genome-scale metabolic model of Salmonella enterica subsp enterica serovar Agona str SH08SF124, version 2.01: 30 reactions and 55 genes.

reaction | equation | compartment | EC | gene rule | PMID
5-dehydro-D-gluconate reductase | 5-Dehydro-D-gluconate + H+ + NADPH <=> D-gluconate + NADP+ | cytosol | 1.1.1.69 | (F514_RS29195 or F514_RS34740) or (WP_000125688.1 or WP_000998688.1) | -
D-Glucono-1,5-lactone lactonohydrolase | Gluconolactone + H2O <=> D-gluconate + H+ | cytosol | 3.1.1.17 | WP_000210991.1 | -
Gluconate dehydratase | D-gluconate => 2-Dehydro-3-deoxy-D-gluconate + H2O | cytosol | 4.2.1.39 | WP_001273722.1 or F514_RS31720 | -
gluconokinase | ATP + D-gluconate => 6-Phospho-D-gluconate + ADP + H+ | cytosol | 2.7.1.12 | (WP_000108340.1 or F514_RS29205 or F514_RS42430) or (F514_RS42430 or WP_000108340.1 or F514_RS29205) | -
6-phosphogluconate dehydratase | 6-Phospho-D-gluconate => 2-Dehydro-3-deoxy-D-gluconate 6-phosphate + H2O | cytosol | 4.2.1.12 | 1262652.4.2339_2.peg | -
2-dehydro-3-deoxy-phosphogluconate aldolase | 2-Dehydro-3-deoxy-D-gluconate 6-phosphate => Glyceraldehyde 3-phosphate + Pyruvate | cytosol | 4.1.2.14 | - | -
Transaldolase | Glyceraldehyde 3-phosphate + Sedoheptulose 7-phosphate <=> D-Erythrose 4-phosphate + D-Fructose 6-phosphate | cytosol | 2.2.1.2 | 1262652.4.1058_41.peg or 1262652.4.3940_41.peg | -
Sedoheptulose 1,7-bisphosphate D-glyceraldehyde-3-phosphate-lyase | Sedoheptulose 1,7-bisphosphate <=> Dihydroxyacetone phosphate + D-Erythrose 4-phosphate | cytosol | 4.1.2.13 | F514_RS44785 or F514_RS40710 | -
Transketolase | D-Erythrose 4-phosphate + D-xylulose 5-phosphate(2-) <=> D-Fructose 6-phosphate + Glyceraldehyde 3-phosphate | cytosol | 2.2.1.1 | 1262652.4.1057_42.peg or 1262652.4.1188_44.peg or 1262652.4.1189_43.peg or 1262652.4.4212_42.peg | -
D-xylulose-5-phosphate:thiamin diphosphate glycolaldehydetransferase | H+ + Thiamine diphosphate + D-xylulose 5-phosphate(2-) <=> alpha,beta-Dihydroxyethyl-ThDP + Glyceraldehyde 3-phosphate | cytosol | - | WP_000006778.1 | -
Transketolase | alpha-D-Ribose 5-phosphate + D-xylulose 5-phosphate(2-) <=> Glyceraldehyde 3-phosphate + Sedoheptulose 7-phosphate | cytosol | 2.2.1.1 | 1262652.4.1057_42.peg or 1262652.4.1188_44.peg or 1262652.4.1189_43.peg or 1262652.4.4212_42.peg | -
ATPSedoheptulose 7-phosphate 1-phosphotransferase | ATP + Sedoheptulose 7-phosphate => ADP + H+ + Sedoheptulose 1,7-bisphosphate | cytosol | 2.7.1.11 | F514_RS37360 | -
Phosphogluconate Dehydrogenase | 6-Phospho-D-gluconate + NADP+ => CO2 + NADPH + D-ribulose 5-phosphate(2-) | cytosol | 1.1.1.351, 1.1.1.44 | 1262652.4.3241_18.peg | -
Ribulose 5-Phosphate 3-Epimerase | D-ribulose 5-phosphate(2-) <=> D-xylulose 5-phosphate(2-) | cytosol | 5.1.3.1 | (F514_RS37445 or F514_RS37740 or WP_000816286.1) or (F514_RS40435 or WP_001747576.1) | -
Ribose-5-Phosphate Isomerase | alpha-D-Ribose 5-phosphate <=> D-ribulose 5-phosphate(2-) | cytosol | 5.3.1.6 | F514_RS44810 or WP_000189741.1 | -
Deoxyribokinase | ATP + 2-deoxy-D-ribose => 2-deoxy-D-ribose 5-phosphate(2-) + ADP + H+ | cytosol | 2.7.1.15 | WP_000844730.1 or WP_000350272.1 or F514_RS48040 or F514_RS32230 or WP_001747989.1 or WP_001520529.1 | -
Deoxyribose-Phosphate Aldolase | 2-deoxy-D-ribose 5-phosphate(2-) => Acetaldehyde + Glyceraldehyde 3-phosphate | cytosol | 4.1.2.4 | - | -
2-Deoxy-D-Ribose 1-Phosphate 1, 5-Phosphomutase Ec:5.4.2.7 | 2-Deoxy-D-ribose 1-phosphate <=> 2-deoxy-D-ribose 5-phosphate(2-) | cytosol | 5.4.2.7 | (WP_000816454.1 or F514_RS43730) or F514_RS28475 | -
glucose 6-phosphate dehydrogenase | D-Glucose 6-phosphate + NADP+ => 6-phospho-D-glucono-1,5-lactone + H+ + NADPH | cytosol | - | F514_RS36055 or (WP_000301711.1 or WP_000240837.1) | -
6-Phosphogluconolactonase | 6-phospho-D-glucono-1,5-lactone + H2O => 6-Phospho-D-gluconate + H+ | cytosol | 3.1.1.31 | 1262652.4.116_32.peg | -
Glucose dehydrogenase (ubiquinone-8 as acceptor), periplasmatic | D-glucose [periplasm] + H2O [periplasm] + Ubiquinone-8 [cytosol] => D-gluconate [periplasm] + H+ [periplasm] + Ubiquinol-8 [cytosol] | several | - | - | -
ATP:Sedoheptulose 1-Phosphotransferase | Sedoheptulose + ATP <=> Sedoheptulose 1-phosphate + ADP + H+ | cytosol | 2.7.1.3 | F514_RS36640 | -
L-idonate 5-dehydrogenase | 5-Dehydro-D-gluconate + H+ + NADH <=> L-Idonate + NAD+ | cytosol | 1.1.1.264 | (WP_000453362.1 or F514_RS34750 or WP_001131634.1 or F514_RS29200) or (WP_000453362.1 or F514_RS34750 or F514_RS29200 or WP_001131634.1) | -
L-indonate 5-dehydrogenase (NADP) | 5-Dehydro-D-gluconate + H+ + NADPH => L-Idonate + NADP+ | cytosol | 1.1.1.264 | (WP_000453362.1 or F514_RS34750 or F514_RS29200 or WP_001131634.1) or (WP_000453362.1 or F514_RS29200 or WP_001131634.1 or F514_RS34750) | -
Phosphopentomutase | alpha-D-Ribose 1-phosphate <=> alpha-D-Ribose 5-phosphate | cytosol | 5.4.2.-, 5.4.2.2, 5.4.2.7 | (WP_000816454.1 or F514_RS43730) or F514_RS28475 | -
Phosphoribosylpyrophosphate Synthetase | ATP + alpha-D-Ribose 5-phosphate <=> AMP + H+ + 5-Phospho-alpha-D-ribose 1-diphosphate | cytosol | 2.7.6.1 | (F514_RS35540 or WP_001518537.1) or WP_000226841.1 | -
Ribokinase | ATP + D-ribose => ADP + H+ + alpha-D-Ribose 5-phosphate | cytosol | 2.7.1.15 | WP_000350272.1 or WP_000844730.1 or F514_RS48040 or WP_001520529.1 or WP_001747989.1 or F514_RS32230 | -
D-Ribulokinase | ATP + D-ribulose => ADP + H+ + D-ribulose 5-phosphate(2-) | cytosol | 2.7.1.47 | (F514_RS26795 or WP_000951827.1) or (F514_RS40740 or WP_001182167.1) | -
L-ribulokinase (L-ribulose) | ATP + L-Ribulose => ADP + H+ + L-Ribulose 5-phosphate | cytosol | 2.7.1.16 | WP_000951827.1 or F514_RS26795 | -
Xylulokinase | ATP + D-xylulose => ADP + H+ + D-xylulose 5-phosphate(2-) | cytosol | 2.7.1.17 | F514_RS43015 | -

Subsystem: Pentose phosphate pathway